Biosynthesis of amino acids - Mediterraneibacter flintii 13CB18C
KEGG pathway mfln01230
Organism: Mediterraneibacter flintii 13CB18C
Derived from the reference map by orthology, which does not show that the pathway is active here.
Only part of this genome's gene assignments is listed here.
Class: Pathway map

## Reactions
(2S,4S)-4-Hydroxy-2,3,4,5-tetrahydrodipicolinate => 2,3,4,5-Tetrahydrodipicolinate. 2,3,4,5-Tetrahydrodipicolinate + NAD+ + H2O <=> (2S,4S)-4-Hydroxy-2,3,4,5-tetrahydrodipicolinate + NADH + H+ (R04198, EC 1.17.1.8). Catalysed by 4-hydroxy-tetrahydrodipicolinate reductase: dapB (Meflin_13560).
(2S,4S)-4-Hydroxy-2,3,4,5-tetrahydrodipicolinate => 2,3,4,5-Tetrahydrodipicolinate. 2,3,4,5-Tetrahydrodipicolinate + NADP+ + H2O <=> (2S,4S)-4-Hydroxy-2,3,4,5-tetrahydrodipicolinate + NADPH + H+ (R04199, EC 1.17.1.8). Catalysed by 4-hydroxy-tetrahydrodipicolinate reductase: dapB.
LL-2,6-Diaminoheptanedioate <=> meso-2,6-Diaminoheptanedioate (R02735, EC 5.1.1.7). Catalysed by diaminopimelate epimerase: dapF_1 (Meflin_28290), dapF_2 (Meflin_29520).
N-Acetyl-L-glutamate 5-phosphate => N-Acetyl-L-glutamate 5-semialdehyde. N-Acetyl-L-glutamate 5-semialdehyde + Orthophosphate + NADP+ <=> N-Acetyl-L-glutamate 5-phosphate + NADPH + H+ (R03443, EC 1.2.1.38). Catalysed by N-acetyl-gamma-glutamyl-phosphate reductase: argC (Meflin_23430).
2-Dehydro-3-deoxy-D-arabino-heptonate 7-phosphate => 3-Dehydroquinate. 2-Dehydro-3-deoxy-D-arabino-heptonate 7-phosphate <=> 3-Dehydroquinate + Orthophosphate (R03083, EC 4.2.3.4). Catalysed by 3-dehydroquinate synthase: aroB (Meflin_11810).
Glycerone phosphate <=> D-Glyceraldehyde 3-phosphate. D-Glyceraldehyde 3-phosphate <=> Glycerone phosphate (R01015, EC 5.3.1.1). Catalysed by triosephosphate isomerase (TIM): tpiA (Meflin_20910).
Phosphoenolpyruvate => Pyruvate. ATP + Pyruvate <=> ADP + Phosphoenolpyruvate (R00200, EC 2.7.1.40). Catalysed by pyruvate kinase: pyk (Meflin_20770).
L-Threonine => 2-Oxobutanoate. L-Threonine <=> 2-Oxobutanoate + Ammonia (R00996, EC 4.3.1.19). Catalysed by threonine dehydratase: ilvA (Meflin_20550).
L-Methionine => S-Adenosyl-L-methionine. Orthophosphate + Diphosphate + S-Adenosyl-L-methionine <=> ATP + L-Methionine + H2O (R00177, EC 2.5.1.6). Catalysed by S-adenosylmethionine synthetase: metK (Meflin_07360).
D-Erythrose 4-phosphate + D-Fructose 6-phosphate <=> Sedoheptulose 7-phosphate + D-Glyceraldehyde 3-phosphate. Sedoheptulose 7-phosphate + D-Glyceraldehyde 3-phosphate <=> D-Erythrose 4-phosphate + D-Fructose 6-phosphate (R08575, EC 2.2.1.2). Catalysed by transaldolase: fsa (Meflin_01580).
Phenylpyruvate => L-Phenylalanine. L-Phenylalanine + 2-Oxoglutarate <=> Phenylpyruvate + L-Glutamate (R00694, EC 2.6.1.9). Catalysed by histidinol-phosphate aminotransferase: hisC (Meflin_14870).
3-(4-Hydroxyphenyl)pyruvate => L-Tyrosine. L-Tyrosine + 2-Oxoglutarate <=> 3-(4-Hydroxyphenyl)pyruvate + L-Glutamate (R00734, EC 2.6.1.9). Catalysed by histidinol-phosphate aminotransferase: hisC.
3-(Imidazol-4-yl)-2-oxopropyl phosphate => L-Histidinol phosphate. L-Histidinol phosphate + 2-Oxoglutarate <=> 3-(Imidazol-4-yl)-2-oxopropyl phosphate + L-Glutamate (R03243, EC 2.6.1.9). Catalysed by histidinol-phosphate aminotransferase: hisC.
L-Serine => Pyruvate. L-Serine <=> Pyruvate + Ammonia (R00220, EC 4.3.1.19). Catalysed by threonine dehydratase: ilvA.

## Modules complete in this genome
Isoleucine biosynthesis, threonine => 2-oxobutanoate => isoleucine (M00570)
